Organism: Caenorhabditis elegans
Category: Metabolic

Reactions and transport
1. NADH + Dihydroxyacetone phosphate + Hydrogen Ion => NAD + Glycerol 3-phosphate; enzyme: Glycerol-3-phosphate dehydrogenase [NAD(+)], cytoplasmic (gpdh-2)
2. Isopentadecanoyl-CoA + Glycerol 3-phosphate => Coenzyme A + LPA(i-15:0/0:0); enzyme: Probable glycerol-3-phosphate acyltransferase, mitochondrial (acl-6)
3. Transport: LPA(i-15:0/0:0) [Mitochondrial Outer Membrane] => LPA(i-15:0/0:0) [Endoplasmic Reticulum Membrane]
4. LPA(i-15:0/0:0) + gamma-Linolenoyl-CoA => Coenzyme A + PA(i-15:0/18:3(6Z,9Z,12Z)); enzyme: Putative 1-acyl-sn-glycerol-3-phosphate acyltransferase acl-1 (acl-1)
5. Water + PA(i-15:0/18:3(6Z,9Z,12Z)) => DG(i-15:0/18:3(6Z,9Z,12Z)/0:0) + Phosphate; enzyme: LiPIN (Mammalian lipodystrophy associated) homolog (lpin-1)
6. DG(i-15:0/18:3(6Z,9Z,12Z)/0:0) + Arachidonyl-CoA => Coenzyme A + TG(i-15:0/18:3(6Z,9Z,12Z)/20:4(5Z,8Z,11Z,14Z)); enzyme: O-acyltransferase (mboa-2)

Linked pathways
Glycolysis via Dihydroxyacetone phosphate

Proteins
Probable glycerol-3-phosphate dehydrogenase 2 (gpdh-2, P34517); O-acyltransferase (mboa-2, Q9NCE1); LiPIN (Mammalian lipodystrophy associated) homolog (lpin-1, Q9XXT5); Putative 1-acyl-sn-glycerol-3-phosphate acyltransferase acl-1 (acl-1, Q93841); Probable glycerol-3-phosphate acyltransferase, mitochondrial (acl-6, Q22949)

Metabolites
Arachidonyl-CoA; Coenzyme A; DG(i-15:0/18:3(6Z,9Z,12Z)/0:0); Dihydroxyacetone phosphate; Glycerol 3-phosphate; Hydrogen Ion; Isopentadecanoyl-CoA; LPA(i-15:0/0:0); NAD; NADH; PA(i-15:0/18:3(6Z,9Z,12Z)); Phosphate; TG(i-15:0/18:3(6Z,9Z,12Z)/20:4(5Z,8Z,11Z,14Z)); Water; gamma-Linolenoyl-CoA

Summary
A triglyceride (TG, triacylglycerol, TAG, or triacylglyceride) is an ester derived from glycerol and three fatty acids. Triglycerides are the main constituents of body fat in humans and other animals, as well as vegetable fat (Wikipedia). De novo biosynthesis of triglycerides is also known as the phosphatidic acid pathway. All membrane-localized enzymes are coloured dark green in the image. First, dihydroxyacetone phosphate (or glycerone phosphate) from glycolysis is used by the cytoplasmic enzyme glycerol-3-phosphate dehydrogenase [NAD(+)] to synthesize sn-glycerol 3-phosphate. Second, the mitochondrial outer membrane enzyme glycerol-3-phosphate acyltransferase esterifies an acyl-group to the sn-1 position of sn-glycerol 3-phosphate to form 1-acyl-sn-glycerol 3-phosphate (lysophosphatidic acid or LPA). The next three steps are localized to the endoplasmic reticulum membrane. The enzyme 1-acyl-sn-glycerol-3-phosphate acyltransferase converts LPA into phosphatidic acid (1,2-diacyl-sn-glycerol 3-phosphate) by esterifying an acyl-group to the sn-2 position of the glycerol backbone. Next, phosphatidate phosphatase catalyzes the conversion of phosphatidic acid into diacylglycerol. Last, the enzyme diacylglycerol O-acyltransferase synthesizes triacylglycerol from diacylglycerol and a fatty acyl-CoA.

Pathway: De Novo Triacylglycerol Biosynthesis TG(i-15:0/18:3(6Z,9Z,12Z)/20:4(5Z,8Z,11Z,14Z)) (SMP0085693, PW086712)